Path2Models BMID000000141016: Taurine and hypotaurine metabolism
Organism: Thermodesulfobacterium sp. (strain OPB45)
1 reaction and 3 genes.
The model assigns no subsystems; reactions are grouped by the KEGG pathway of their KEGG reaction, so a group may be only a fragment of its pathway. Arrows are two-way because the pipeline did not curate directions.

1. L-glutamate:NAD+ oxidoreductase (deaminating), EC 1.4.1.2, 1.4.1.3, 1.4.1.4
   H2O + NAD(+) + L-glutamate <=> H(+) + NADH(2-) + NH4(+) + 2-oxoglutarate  (intracellular)
   Genes: TOPB45_0681 or TOPB45_1216 or TOPB45_1255

Genes: TOPB45_0681, TOPB45_1216, TOPB45_1255